One subsystem of iJSPpropionicus (SophiaSantos/DesignOptimizationMicrobialCommunities), a genome-scale metabolic model of an organism or community that the file does not name: 15 reactions and 15 genes.
The model file names no subsystems; reactions are grouped by the subsystem or pathway that their identifiers have in BiGG, VMH, KEGG or MetaCyc, so a group may be only a fragment of its pathway.

- Orotidine 5'-phosphate + H+ -> CO2 + UMP C9H11N2O9P in the cytosol. Orotidine-5'-phosphate decarboxylase (EC 4.1.1.23), encoded by Ppro_1719.
- H2O + IMP C10H11N4O8P <-> 5-Formamido-1-(5-phospho-D-ribosyl)imidazole-4-carboxamide in the cytosol. IMP cyclohydrolase (EC 2.1.2.3, 3.5.4.10), encoded by Ppro_2497.
- 5-Amino-1-(5-Phospho-D-ribosyl)imidazole-4-carboxamide + 10-Formyltetrahydrofolate <-> 5-Formamido-1-(5-phospho-D-ribosyl)imidazole-4-carboxamide + 5,6,7,8-Tetrahydrofolate in the cytosol. Phosphoribosylaminoimidazolecarboxamide formyltransferase (EC 2.1.2.3), encoded by Ppro_2497.
- 10-Formyltetrahydrofolate + N1-(5-Phospho-D-ribosyl)glycinamide <-> N2-Formyl-N1-(5-phospho-D-ribosyl)glycinamide + H+ + 5,6,7,8-Tetrahydrofolate in the cytosol. Phosphoribosylglycinamide formyltransferase (EC 2.1.2.2), encoded by Ppro_1806.
- N2-Formyl-N1-(5-phospho-D-ribosyl)glycinamide + ATP C10H12N5O13P3 + H2O + gln-L -> 2 H+ + 2-(Formamido)-N1-(5-phospho-D-ribosyl)acetamidine + glu-L + Phosphate + ADP C10H12N5O10P2 in the cytosol. Phosphoribosylformylglycinamidine synthase (EC 6.3.5.3), encoded by Ppro_1235 and Ppro_1238.
- 2-(Formamido)-N1-(5-phospho-D-ribosyl)acetamidine + ATP C10H12N5O13P3 -> H+ + 5-amino-1-(5-phospho-D-ribosyl)imidazole + Phosphate + ADP C10H12N5O10P2 in the cytosol. Phosphoribosylaminoimidazole synthase (EC 6.3.3.1), encoded by Ppro_1805.
- NAD+ + H2O + IMP C10H11N4O8P -> H+ + Xanthosine 5'-phosphate + NADH in the cytosol. IMP dehydrogenase (EC 1.1.1.205), encoded by Ppro_2005.
- ATP C10H12N5O13P3 + Xanthosine 5'-phosphate + H2O + gln-L -> AMP C10H12N5O7P + Diphosphate + 2 H+ + glu-L + GMP C10H12N5O8P in the cytosol. GMP synthase (EC 6.3.5.2), encoded by Ppro_2004.
- asp-L + IMP C10H11N4O8P + GTP C10H12N5O14P3 -> 2 H+ + GDP C10H12N5O11P2 + N6-(1,2-Dicarboxyethyl)-AMP + Phosphate in the cytosol. Adenylosuccinate synthase (EC 6.3.4.4), encoded by Ppro_0679.
- H2O + dhor-S <-> H+ + N-Carbamoyl-L-aspartate in the cytosol. Dihydroorotase (EC 3.5.2.3), encoded by Ppro_2438.
- ATP C10H12N5O13P3 + Formate + N1-(5-Phospho-D-ribosyl)glycinamide -> N2-Formyl-N1-(5-phospho-D-ribosyl)glycinamide + H+ + Phosphate + ADP C10H12N5O10P2 in the cytosol. GAR transformylase-T (EC 2.1.2, 2.1.2.-), encoded by Ppro_1455.
- UTP C9H11N2O15P3 + ATP C10H12N5O13P3 + H2O + gln-L -> 2 H+ + CTP C9H12N3O14P3 + glu-L + Phosphate + ADP C10H12N5O10P2 in the cytosol. CTP synthase (glutamine) (EC 6.3.4.2), encoded by Ppro_1660.
- asp-L + Carbamoyl phosphate -> H+ + N-Carbamoyl-L-aspartate + Phosphate in the cytosol. Aspartate carbamoyltransferase (EC 2.1.3.2), encoded by Ppro_2439.
- Diphosphate + Orotidine 5'-phosphate <-> Orotate C5H3N2O4 + 5-Phospho-alpha-D-ribose 1-diphosphate in the cytosol. Orotate phosphoribosyltransferase (EC 2.4.2.10), encoded by Ppro_1240.
- H2O + gln-L + 5-Phospho-alpha-D-ribose 1-diphosphate -> Diphosphate + glu-L + 5-Phospho-beta-D-ribosylamine in the cytosol. Glutamine phosphoribosyldiphosphate amidotransferase (EC 2.4.2.14), encoded by Ppro_1239.

Subsystem: Purine and Pyrimidine Biosynthesis